824.5 (emmamglass/PATHGENN): Pantothenate and CoA biosynthesis
Organism: Campylobacter gracilis
13 reactions and 12 genes.
The model file names no subsystems; reactions are grouped by the subsystem or pathway that their identifiers have in BiGG, VMH, KEGG or MetaCyc, so a group may be only a fragment of its pathway.
Identifiers like cgra:CGRAC_1077 are KEGG genes, often of other species, which seem to stand in for this genome's matching genes.

1. Acetolactate Synthase, EC 2.2.1.6
   2 Pyruvate + H+ -> CO2 + ALCTT  (cytosol)
   Genes: cgra:CGRAC_1077 or cgra:CGRAC_1923 or cgra:CGRAC_1076

2. 2,3-Dihydroxy-3-Methylbutanoate:Nadp+ Oxidoreductase (Isomerizing), EC 1.1.1.86
   NADPH + H+ + ALCTT <-> NADP + 2,3-Dihydroxy-isovalerate  (cytosol)
   Genes: cgra:CGRAC_0855

3. 2,3-Dihydroxy-3-methylbutanoate hydro-lyase, EC 4.2.1.9
   2,3-Dihydroxy-isovalerate -> H2O + 3-Methyl-2-oxobutanoate  (cytosol)
   Genes: cgra:CGRAC_2120

4. 3-CH3-2-OXOBUTANOATE-OH-CH3-XFER-RXN, EC 2.1.2.11
   H2O + 3-Methyl-2-oxobutanoate + 5-10-Methylenetetrahydrofolate <-> 2-Dehydropantoate + Tetrahydrofolate  (cytosol)
   Genes: cgra:CGRAC_1373

5. (R)-Pantoate:NADP+ 2-oxidoreductase, EC 1.1.1.169
   NADP + Pantoate <-> NADPH + H+ + 2-Dehydropantoate  (cytosol)
   Genes: sdz:Asd1617_00381

6. ATP:pantothenate 4'-phosphotransferase, EC 2.7.1.33, 2.7.1.34
   Pantetheine + ATP <-> Phosphopantetheine + ADP + H+  (cytosol)
   Genes: cgra:CGRAC_1862

7. Pantetheine-Phosphate Adenylyltransferase, EC 2.7.7.3
   Phosphopantetheine + ATP -> Dephospho-CoA + PPi  (cytosol)
   Genes: cgra:CGRAC_1115

8. Dephospho-Coa Kinase, EC 2.7.1.24
   ATP + Dephospho-CoA -> ADP + CoA + H+  (cytosol)
   Genes: cgra:CGRAC_0161

9. ATP:pantothenate 4'-phosphotransferase, EC 2.7.1.33
   PAN + ATP <-> 4-phosphopantothenate + ADP + H+  (cytosol)
   Genes: cgra:CGRAC_1862

10. (R)-4'-Phosphopantothenate:L-Cysteine Ligase, EC 6.3.2.5
   4-phosphopantothenate + CTP + L-Cysteine -> PPi + CMP + 2 H+ + (R)-4'-Phosphopantothenoyl-L-cysteine  (cytosol)
   Genes: cgra:CGRAC_1433

11. ATP:pantothenate 4'-phosphotransferase, EC 2.7.1.33
   N-Pantothenoylcysteine + ATP <-> (R)-4'-Phosphopantothenoyl-L-cysteine + ADP + H+  (cytosol)
   Genes: cgra:CGRAC_1862

12. N-[(R)-4'-Phosphopantothenoyl]-L-cysteine carboxy-lyase, EC 4.1.1.36
   (R)-4'-Phosphopantothenoyl-L-cysteine + H+ -> CO2 + Phosphopantetheine  (cytosol)
   Genes: cgra:CGRAC_1433

13. CoA:apo-[acyl-carrier-protein] pantetheinephosphotransferase, EC 2.7.8.-, 2.7.8.7
   apo-ACP + CoA <-> Adenosine 3-5-bisphosphate + ACP  (cytosol)
   Genes: cgra:CGRAC_0809

Genes: cgra:CGRAC_1077, cgra:CGRAC_1923, cgra:CGRAC_1076, cgra:CGRAC_1115, cgra:CGRAC_1373, cgra:CGRAC_2120, cgra:CGRAC_1862, cgra:CGRAC_1433, cgra:CGRAC_0855, cgra:CGRAC_0161, sdz:Asd1617_00381, cgra:CGRAC_0809